Sulfur metabolism in Pseudomonas putida KT2440
Subsystem of manoli_sucrose (SBGlab/PROMICON), a genome-scale metabolic model of Pseudomonas putida KT2440. It holds 8 reactions and 10 genes.
The model file names no subsystems; reactions are grouped by the subsystem or pathway that their identifiers have in BiGG, VMH, KEGG or MetaCyc, so a group may be only a fragment of its pathway.

reaction | equation | compartment | EC | gene rule | PMID
APSR: adenosine 5 phosphosulfate reductase | Reduced_thioredoxin + Adenosine 5 phosphosulfate => 2 H + AMP + Oxidized_thioredoxin + Sulfite | cytosol | 1.8.4.10 | (PP_2328 and PP_0510) or (PP_2328 and PP_5069) or (PP_2328 and PP_5215) | -
SULRi: sulfite reductase NADPH2 | 5 H + 3 Nicotinamide adenine dinucleotide phosphate reduced + Sulfite => 3 H2O + 3 NADP+ + Hydrogen_sulfide | cytosol | - | PP_2371 and PP_0860 | -
APSR2: adenosine 5 phosphosulfate reductase | glutaredoxin reduced + Adenosine 5 phosphosulfate => 2 H + AMP + glutaredoxin oxidized + Sulfite | cytosol | - | (PP_2328 and PP_5054) or (PP_2328 and PP_2958) | -
FDMO5: FMNH2 dependent monooxygenase pentanesulfonate | O2 + Reduced_FMN + pentanesulfonate => H2O + H + Sulfite + FMN + pentanal | cytosol | - | PP_0238 | -
FDMO7: FMNH2 dependent dimethylsulfone monooxygenase | 2 O2 + 2 Reduced_FMN + Dimethyl_sulfone => 2 H2O + H + Formaldehyde + 2 FMN + methanesulfonate | cytosol | - | PP_2765 | -
MSULR: Metanesulfonate reductase NADPH2 | 3 H2O + 3 NADP+ + Methanethiol <=> 4 H + 3 Nicotinamide adenine dinucleotide phosphate reduced + methanesulfonate | cytosol | 1.8.2.2 | - | -
FDMOtau: FMNH2 dependent monooxygenase | O2 + Reduced_FMN + Taurine => H2O + H + Aminoacetaldehyde + Sulfite + FMN | cytosol | - | PP_0238 | -
ALDD31: Aminoacetaldehyde oxidation | H2O + NAD+ + Aminoacetaldehyde => 2 H + Nicotinamide adenine dinucleotide reduced + Glycine | cytosol | - | - | -